Metabolic pathways - Rhodococcus sp. PD04 (part 1 of 9)
KEGG pathway rhpd01100
Organism: Rhodococcus sp. PD04 (Prokaryotes > Bacteria > Actinomycetota > Rhodococcus)
Genes are placed on KEGG's reference pathway by orthology. The organism may not use every step.
Only part of this genome's gene assignments is listed here.
Class: Pathway map

[beta-Oxidation (module M00087, complete in this genome)]
(1) Palmitoyl-CoA <=> trans-Hexadec-2-enoyl-CoA. Palmitoyl-CoA + FAD <=> trans-Hexadec-2-enoyl-CoA + FADH2 (R01279, EC 1.3.3.6, 1.3.8.7, 1.3.8.8). Catalysed by acyl-CoA oxidase: U9J23_18005; acyl-CoA dehydrogenase: U9J23_01505, U9J23_04160, U9J23_05400, U9J23_11385, U9J23_12585, U9J23_16000, U9J23_17640, U9J23_20930, U9J23_20950, U9J23_21230, U9J23_21280, U9J23_21810, U9J23_22050, U9J23_22750, U9J23_23010, U9J23_23105, U9J23_24055, U9J23_25445, U9J23_25870, U9J23_25875, U9J23_26540; long-chain-acyl-CoA dehydrogenase: U9J23_10150, U9J23_22445, U9J23_23605.
(2) trans-Hexadec-2-enoyl-CoA <=> (S)-3-Hydroxyhexadecanoyl-CoA. (S)-3-Hydroxyhexadecanoyl-CoA <=> trans-Hexadec-2-enoyl-CoA + H2O (R04738, EC 4.2.1.17). Catalysed by enoyl-CoA hydratase: U9J23_08285, U9J23_15625; 3-hydroxyacyl-CoA dehydrogenase / enoyl-CoA hydratase / 3-hydroxybutyryl-CoA epimerase: U9J23_01810.
(3) (S)-3-Hydroxyhexadecanoyl-CoA <=> 3-Oxopalmitoyl-CoA. (S)-3-Hydroxyhexadecanoyl-CoA + NAD+ <=> 3-Oxopalmitoyl-CoA + NADH + H+ (R04737, EC 1.1.1.35). Catalysed by 3-hydroxyacyl-CoA dehydrogenase / enoyl-CoA hydratase / 3-hydroxybutyryl-CoA epimerase: U9J23_01810.
(4) 3-Oxopalmitoyl-CoA <=> Tetradecanoyl-CoA + Acetyl-CoA. Tetradecanoyl-CoA + Acetyl-CoA <=> CoA + 3-Oxopalmitoyl-CoA (R03991, EC 2.3.1.16). Catalysed by acetyl-CoA acyltransferase: U9J23_00765, U9J23_02830, U9J23_03030, U9J23_09170, U9J23_10805, U9J23_21260, U9J23_23135, U9J23_23585.
(5) Tetradecanoyl-CoA <=> trans-Tetradec-2-enoyl-CoA. Tetradecanoyl-CoA + FAD <=> trans-Tetradec-2-enoyl-CoA + FADH2 (R03990, EC 1.3.3.6, 1.3.8.7, 1.3.8.8). Catalysed by acyl-CoA oxidase: U9J23_18005; acyl-CoA dehydrogenase: U9J23_01505, U9J23_04160, U9J23_05400, U9J23_11385, U9J23_12585, U9J23_16000, U9J23_17640, U9J23_20930, U9J23_20950, U9J23_21230, U9J23_21280, U9J23_21810, U9J23_22050, U9J23_22750, U9J23_23010, U9J23_23105, U9J23_24055, U9J23_25445, U9J23_25870, U9J23_25875, U9J23_26540; long-chain-acyl-CoA dehydrogenase: U9J23_10150, U9J23_22445, U9J23_23605.
(6) trans-Tetradec-2-enoyl-CoA <=> (S)-3-Hydroxytetradecanoyl-CoA. (S)-3-Hydroxytetradecanoyl-CoA <=> trans-Tetradec-2-enoyl-CoA + H2O (R04740, EC 4.2.1.17). Catalysed by enoyl-CoA hydratase: U9J23_08285, U9J23_15625; 3-hydroxyacyl-CoA dehydrogenase / enoyl-CoA hydratase / 3-hydroxybutyryl-CoA epimerase: U9J23_01810.
(7) (S)-3-Hydroxytetradecanoyl-CoA <=> 3-Oxotetradecanoyl-CoA. (S)-3-Hydroxytetradecanoyl-CoA + NAD+ <=> 3-Oxotetradecanoyl-CoA + NADH (R04739, EC 1.1.1.35). Catalysed by 3-hydroxyacyl-CoA dehydrogenase / enoyl-CoA hydratase / 3-hydroxybutyryl-CoA epimerase: U9J23_01810.
(8) 3-Oxotetradecanoyl-CoA <=> Lauroyl-CoA + Acetyl-CoA. Lauroyl-CoA + Acetyl-CoA <=> CoA + 3-Oxotetradecanoyl-CoA (R03858, EC 2.3.1.16). Catalysed by acetyl-CoA acyltransferase: U9J23_00765, U9J23_02830, U9J23_03030, U9J23_09170, U9J23_10805, U9J23_21260, U9J23_23135, U9J23_23585.
(9) Lauroyl-CoA <=> 2-trans-Dodecenoyl-CoA. Lauroyl-CoA + FAD <=> 2-trans-Dodecenoyl-CoA + FADH2 (R03857, EC 1.3.3.6, 1.3.8.7, 1.3.8.8). Catalysed by acyl-CoA oxidase: U9J23_18005; acyl-CoA dehydrogenase: U9J23_01505, U9J23_04160, U9J23_05400, U9J23_11385, U9J23_12585, U9J23_16000, U9J23_17640, U9J23_20930, U9J23_20950, U9J23_21230, U9J23_21280, U9J23_21810, U9J23_22050, U9J23_22750, U9J23_23010, U9J23_23105, U9J23_24055, U9J23_25445, U9J23_25870, U9J23_25875, U9J23_26540; long-chain-acyl-CoA dehydrogenase: U9J23_10150, U9J23_22445, U9J23_23605.
(10) 2-trans-Dodecenoyl-CoA <=> (S)-3-Hydroxydodecanoyl-CoA. (S)-3-Hydroxydodecanoyl-CoA <=> 2-trans-Dodecenoyl-CoA + H2O (R04170, EC 4.2.1.17). Catalysed by enoyl-CoA hydratase: U9J23_08285, U9J23_15625; 3-hydroxyacyl-CoA dehydrogenase / enoyl-CoA hydratase / 3-hydroxybutyryl-CoA epimerase: U9J23_01810.
(11) (S)-3-Hydroxydodecanoyl-CoA <=> 3-Oxododecanoyl-CoA. (S)-3-Hydroxydodecanoyl-CoA + NAD+ <=> 3-Oxododecanoyl-CoA + NADH + H+ (R04741, EC 1.1.1.35). Catalysed by 3-hydroxyacyl-CoA dehydrogenase / enoyl-CoA hydratase / 3-hydroxybutyryl-CoA epimerase: U9J23_01810.
(12) 3-Oxododecanoyl-CoA <=> Decanoyl-CoA + Acetyl-CoA. Decanoyl-CoA + Acetyl-CoA <=> CoA + 3-Oxododecanoyl-CoA (R04742, EC 2.3.1.16). Catalysed by acetyl-CoA acyltransferase: U9J23_00765, U9J23_02830, U9J23_03030, U9J23_09170, U9J23_10805, U9J23_21260, U9J23_23135, U9J23_23585.
(13) Decanoyl-CoA <=> trans-Dec-2-enoyl-CoA. Decanoyl-CoA + FAD <=> trans-Dec-2-enoyl-CoA + FADH2 (R04754, EC 1.3.3.6, 1.3.8.7, 1.3.8.8). Catalysed by acyl-CoA oxidase: U9J23_18005; acyl-CoA dehydrogenase: U9J23_01505, U9J23_04160, U9J23_05400, U9J23_11385, U9J23_12585, U9J23_16000, U9J23_17640, U9J23_20930, U9J23_20950, U9J23_21230, U9J23_21280, U9J23_21810, U9J23_22050, U9J23_22750, U9J23_23010, U9J23_23105, U9J23_24055, U9J23_25445, U9J23_25870, U9J23_25875, U9J23_26540; long-chain-acyl-CoA dehydrogenase: U9J23_10150, U9J23_22445, U9J23_23605.
(14) trans-Dec-2-enoyl-CoA <=> (S)-Hydroxydecanoyl-CoA. (S)-Hydroxydecanoyl-CoA <=> trans-Dec-2-enoyl-CoA + H2O (R04744, EC 4.2.1.17). Catalysed by enoyl-CoA hydratase: U9J23_08285, U9J23_15625; 3-hydroxyacyl-CoA dehydrogenase / enoyl-CoA hydratase / 3-hydroxybutyryl-CoA epimerase: U9J23_01810.
(15) (S)-Hydroxydecanoyl-CoA <=> 3-Oxodecanoyl-CoA. Reaction R04743.
(16) 3-Oxodecanoyl-CoA <=> Octanoyl-CoA + Acetyl-CoA. Octanoyl-CoA + Acetyl-CoA <=> CoA + 3-Oxodecanoyl-CoA (R03778, EC 2.3.1.16). Catalysed by acetyl-CoA acyltransferase: U9J23_00765, U9J23_02830, U9J23_03030, U9J23_09170, U9J23_10805, U9J23_21260, U9J23_23135, U9J23_23585.
(17) Octanoyl-CoA <=> trans-Oct-2-enoyl-CoA. Octanoyl-CoA + FAD <=> trans-Oct-2-enoyl-CoA + FADH2 (R03777, EC 1.3.3.6, 1.3.8.7, 1.3.8.8). Catalysed by acyl-CoA oxidase: U9J23_18005; acyl-CoA dehydrogenase: U9J23_01505, U9J23_04160, U9J23_05400, U9J23_11385, U9J23_12585, U9J23_16000, U9J23_17640, U9J23_20930, U9J23_20950, U9J23_21230, U9J23_21280, U9J23_21810, U9J23_22050, U9J23_22750, U9J23_23010, U9J23_23105, U9J23_24055, U9J23_25445, U9J23_25870, U9J23_25875, U9J23_26540; long-chain-acyl-CoA dehydrogenase: U9J23_10150, U9J23_22445, U9J23_23605.
(18) trans-Oct-2-enoyl-CoA <=> (S)-3-Hydroxyoctanoyl-CoA. (S)-3-Hydroxyoctanoyl-CoA <=> trans-Oct-2-enoyl-CoA + H2O (R04746, EC 4.2.1.17). Catalysed by enoyl-CoA hydratase: U9J23_08285, U9J23_15625; 3-hydroxyacyl-CoA dehydrogenase / enoyl-CoA hydratase / 3-hydroxybutyryl-CoA epimerase: U9J23_01810.
(19) (S)-3-Hydroxyoctanoyl-CoA <=> 3-Oxooctanoyl-CoA. (S)-3-Hydroxyoctanoyl-CoA + NAD+ <=> 3-Oxooctanoyl-CoA + NADH + H+ (R04745, EC 1.1.1.35). Catalysed by 3-hydroxyacyl-CoA dehydrogenase / enoyl-CoA hydratase / 3-hydroxybutyryl-CoA epimerase: U9J23_01810.
(20) 3-Oxooctanoyl-CoA <=> Hexanoyl-CoA + Acetyl-CoA. Hexanoyl-CoA + Acetyl-CoA <=> CoA + 3-Oxooctanoyl-CoA (R04747, EC 2.3.1.16). Catalysed by acetyl-CoA acyltransferase: U9J23_00765, U9J23_02830, U9J23_03030, U9J23_09170, U9J23_10805, U9J23_21260, U9J23_23135, U9J23_23585.
(21) Hexanoyl-CoA <=> trans-Hex-2-enoyl-CoA. Hexanoyl-CoA + FAD <=> trans-Hex-2-enoyl-CoA + FADH2 (R04751, EC 1.3.3.6, 1.3.8.7, 1.3.8.8). Catalysed by acyl-CoA oxidase: U9J23_18005; acyl-CoA dehydrogenase: U9J23_01505, U9J23_04160, U9J23_05400, U9J23_11385, U9J23_12585, U9J23_16000, U9J23_17640, U9J23_20930, U9J23_20950, U9J23_21230, U9J23_21280, U9J23_21810, U9J23_22050, U9J23_22750, U9J23_23010, U9J23_23105, U9J23_24055, U9J23_25445, U9J23_25870, U9J23_25875, U9J23_26540; long-chain-acyl-CoA dehydrogenase: U9J23_10150, U9J23_22445, U9J23_23605.
(22) trans-Hex-2-enoyl-CoA <=> (S)-Hydroxyhexanoyl-CoA. (S)-Hydroxyhexanoyl-CoA <=> trans-Hex-2-enoyl-CoA + H2O (R04749, EC 4.2.1.17). Catalysed by enoyl-CoA hydratase: U9J23_08285, U9J23_15625; 3-hydroxyacyl-CoA dehydrogenase / enoyl-CoA hydratase / 3-hydroxybutyryl-CoA epimerase: U9J23_01810.
(23) (S)-Hydroxyhexanoyl-CoA <=> 3-Oxohexanoyl-CoA. (S)-Hydroxyhexanoyl-CoA + NAD+ <=> 3-Oxohexanoyl-CoA + NADH + H+ (R04748, EC 1.1.1.35). Catalysed by 3-hydroxyacyl-CoA dehydrogenase / enoyl-CoA hydratase / 3-hydroxybutyryl-CoA epimerase: U9J23_01810.
(24) 3-Oxohexanoyl-CoA <=> Butanoyl-CoA + Acetyl-CoA. Acetyl-CoA + Butanoyl-CoA <=> CoA + 3-Oxohexanoyl-CoA (R01177, EC 2.3.1.16, 2.3.1.9). Catalysed by acetyl-CoA C-acetyltransferase: U9J23_01805, U9J23_02890, U9J23_03075, U9J23_05410, U9J23_08070, U9J23_08545, U9J23_20500, U9J23_21105, U9J23_21385, U9J23_22715, U9J23_23560; acetyl-CoA acyltransferase: U9J23_00765, U9J23_02830, U9J23_03030, U9J23_09170, U9J23_10805, U9J23_21260, U9J23_23135, U9J23_23585.
(25) Butanoyl-CoA <=> Crotonoyl-CoA. Butanoyl-CoA + FAD <=> FADH2 + Crotonoyl-CoA (R01175, EC 1.3.3.6, 1.3.8.7). Catalysed by acyl-CoA oxidase: U9J23_18005; acyl-CoA dehydrogenase: U9J23_01505, U9J23_04160, U9J23_05400, U9J23_11385, U9J23_12585, U9J23_16000, U9J23_17640, U9J23_20930, U9J23_20950, U9J23_21230, U9J23_21280, U9J23_21810, U9J23_22050, U9J23_22750, U9J23_23010, U9J23_23105, U9J23_24055, U9J23_25445, U9J23_25870, U9J23_25875, U9J23_26540.
(26) Crotonoyl-CoA <=> (S)-3-Hydroxybutanoyl-CoA. (S)-3-Hydroxybutanoyl-CoA <=> Crotonoyl-CoA + H2O (R03026, EC 4.2.1.150, 4.2.1.17). Catalysed by enoyl-CoA hydratase: U9J23_08285, U9J23_15625; short-chain-enoyl-CoA hydratase: U9J23_01525; 3-hydroxyacyl-CoA dehydrogenase / enoyl-CoA hydratase / 3-hydroxybutyryl-CoA epimerase: U9J23_01810.
(27) (S)-3-Hydroxybutanoyl-CoA <=> Acetoacetyl-CoA. (S)-3-Hydroxybutanoyl-CoA + NAD+ <=> Acetoacetyl-CoA + NADH + H+ (R01975, EC 1.1.1.35). Catalysed by 3-hydroxyacyl-CoA dehydrogenase / enoyl-CoA hydratase / 3-hydroxybutyryl-CoA epimerase: U9J23_01810.
(28) Acetoacetyl-CoA <=> Acetyl-CoA. 2 Acetyl-CoA <=> CoA + Acetoacetyl-CoA (R00238, EC 2.3.1.16, 2.3.1.9). Catalysed by acetyl-CoA C-acetyltransferase: U9J23_01805, U9J23_02890, U9J23_03075, U9J23_05410, U9J23_08070, U9J23_08545, U9J23_20500, U9J23_21105, U9J23_21385, U9J23_22715, U9J23_23560; acetyl-CoA acyltransferase: U9J23_00765, U9J23_02830, U9J23_03030, U9J23_09170, U9J23_10805, U9J23_21260, U9J23_23135, U9J23_23585.

[Citrate cycle (TCA cycle, Krebs cycle) (module M00009, complete in this genome)]
(1) Acetyl-CoA + Oxaloacetate <=> Citrate. Citrate + CoA <=> Acetyl-CoA + H2O + Oxaloacetate (R00351, EC 2.3.3.1, 2.3.3.5). Catalysed by citrate synthase: U9J23_04515, U9J23_04545; 2-methylcitrate synthase: U9J23_26160.
(2) Citrate <=> Isocitrate. Citrate <=> cis-Aconitate + H2O (R01325, EC 4.2.1.3). Catalysed by aconitate hydratase A / 2-methylisocitrate dehydratase: U9J23_07425, acnA (U9J23_11200), acnA (U9J23_16765). Then: Isocitrate <=> cis-Aconitate + H2O (R01900, EC 4.2.1.3). Catalysed by aconitate hydratase A / 2-methylisocitrate dehydratase: U9J23_07425, acnA. Alternatively: Citrate <=> Isocitrate (R01324, EC 4.2.1.3). Catalysed by aconitate hydratase A / 2-methylisocitrate dehydratase: U9J23_07425, acnA.
(3) Isocitrate <=> 2-Oxoglutarate. Isocitrate + NADP+ <=> Oxalosuccinate + NADPH + H+ (R01899, EC 1.1.1.42). Catalysed by isocitrate dehydrogenase: U9J23_11910, U9J23_16775. Then: Oxalosuccinate <=> 2-Oxoglutarate + CO2 (R00268, EC 1.1.1.42). Catalysed by isocitrate dehydrogenase: U9J23_11910, U9J23_16775. Alternatively: Isocitrate + NADP+ <=> 2-Oxoglutarate + CO2 + NADPH + H+ (R00267, EC 1.1.1.42). Catalysed by isocitrate dehydrogenase: U9J23_11910, U9J23_16775.
(4) 2-Oxoglutarate + Enzyme N6-(lipoyl)lysine => [Dihydrolipoyllysine-residue succinyltransferase] S-succinyldihydrolipoyllysine. 2-Oxoglutarate + Thiamin diphosphate <=> 3-Carboxy-1-hydroxypropyl-ThPP + CO2 (R00621, EC 1.2.4.2). Catalysed by multifunctional 2-oxoglutarate metabolism enzyme: U9J23_06830. Then: 3-Carboxy-1-hydroxypropyl-ThPP + Enzyme N6-(lipoyl)lysine <=> [Dihydrolipoyllysine-residue succinyltransferase] S-succinyldihydrolipoyllysine + Thiamin diphosphate (R03316, EC 1.2.4.2). Catalysed by multifunctional 2-oxoglutarate metabolism enzyme: U9J23_06830. Alternatively: 2-Oxoglutarate + Enzyme N6-(lipoyl)lysine <=> [Dihydrolipoyllysine-residue succinyltransferase] S-succinyldihydrolipoyllysine + CO2 (R01700, EC 1.2.4.2). Catalysed by multifunctional 2-oxoglutarate metabolism enzyme: U9J23_06830.
(5) [Dihydrolipoyllysine-residue succinyltransferase] S-succinyldihydrolipoyllysine => Succinyl-CoA + Enzyme N6-(dihydrolipoyl)lysine. Succinyl-CoA + Enzyme N6-(dihydrolipoyl)lysine <=> CoA + [Dihydrolipoyllysine-residue succinyltransferase] S-succinyldihydrolipoyllysine (R02570, EC 2.3.1.61). Catalysed by multifunctional 2-oxoglutarate metabolism enzyme: U9J23_06830.
(6) Enzyme N6-(dihydrolipoyl)lysine <=> Enzyme N6-(lipoyl)lysine. Enzyme N6-(dihydrolipoyl)lysine + NAD+ <=> Enzyme N6-(lipoyl)lysine + NADH + H+ (R07618, EC 1.8.1.4). Catalysed by dihydrolipoyl dehydrogenase: lpdA (U9J23_18535), lpdA (U9J23_24895).
  Alternative to steps 4-5: 2-Oxoglutarate <=> Succinyl-CoA. 2 Reduced ferredoxin + Succinyl-CoA + CO2 + 2 H+ <=> 2 Oxidized ferredoxin + 2-Oxoglutarate + CoA (R01197, EC 1.2.7.11, 1.2.7.3). Catalysed by 2-oxoglutarate/2-oxoacid ferredoxin oxidoreductase subunit alpha: U9J23_20870, U9J23_23005; 2-oxoglutarate/2-oxoacid ferredoxin oxidoreductase subunit beta: U9J23_20865, U9J23_23000.
(7) Succinyl-CoA <=> Succinate. ATP + Succinate + CoA <=> ADP + Orthophosphate + Succinyl-CoA (R00405, EC 6.2.1.5). Catalysed by succinyl-CoA synthetase alpha subunit: sucD (U9J23_05060); succinyl-CoA synthetase beta subunit: sucC (U9J23_05055). Alternatively: Succinyl-CoA + Acetate <=> Acetyl-CoA + Succinate (R10343, EC 2.8.3.18). Catalysed by succinyl-CoA:acetate CoA-transferase: U9J23_09375.
(8) Succinate <=> Fumarate. Quinone + Succinate <=> Hydroquinone + Fumarate (R02164, EC 1.3.5.1). Catalysed by succinate dehydrogenase flavoprotein subunit: sdhA (U9J23_16725); succinate dehydrogenase iron-sulfur subunit: U9J23_16730; succinate dehydrogenase cytochrome b subunit: sdhC (U9J23_16715).
(9) Fumarate <=> (S)-Malate. (S)-Malate <=> Fumarate + H2O (R01082, EC 4.2.1.2). Catalysed by fumarate hydratase, class I: U9J23_06430; fumarate hydratase, class II: U9J23_05855.
(10) (S)-Malate <=> Oxaloacetate. (S)-Malate + Quinone <=> Oxaloacetate + Hydroquinone (R00361, EC 1.1.5.4). Catalysed by malate dehydrogenase (quinone): mqo (U9J23_09750), mqo (U9J23_11830).

[Meromycolic acid biosynthesis, initiation and elongation FAS II (KasA) (module M00885, complete in this genome)]
(1) Acetyl-CoA <=> Malonyl-CoA. ATP + Acetyl-CoA + HCO3- <=> ADP + Orthophosphate + Malonyl-CoA (R00742, EC 6.4.1.2). Catalysed by acetyl-CoA/propionyl-CoA/long-chain acyl-CoA carboxylase, biotin carboxylase, biotin carboxyl carrier protein: U9J23_16520; acetyl-CoA/propionyl-CoA carboxylase carboxyl transferase subunit: U9J23_14915.
(2) Malonyl-CoA + Acyl-carrier protein <=> Malonyl-[acyl-carrier protein]. Malonyl-CoA + Acyl-carrier protein <=> CoA + Malonyl-[acyl-carrier protein] (R01626, EC 2.3.1.39). Catalysed by [acyl-carrier-protein] S-malonyltransferase: U9J23_14900.
(3) Long-chain acyl-CoA + Malonyl-[acyl-carrier protein] => Long-chain 3-oxoacyl-[acyl-carrier protein]. Long-chain acyl-CoA + Malonyl-[acyl-carrier protein] <=> Long-chain 3-oxoacyl-[acyl-carrier protein] + CoA + CO2 (R13257, EC 2.3.1.301). Catalysed by mycobacterial beta-ketoacyl-[acyl-carrier protein] synthase III: U9J23_20475.
(4) From the product of step 2: Long-chain acyl-[acyl-carrier protein] + Malonyl-[acyl-carrier protein] => Long-chain 3-oxoacyl-[acyl-carrier protein]. Long-chain acyl-[acyl-carrier protein] + Malonyl-[acyl-carrier protein] <=> Long-chain 3-oxoacyl-[acyl-carrier protein] + CO2 + Acyl-carrier protein (R13258, EC 2.3.1.293). Catalysed by meromycolic acid 3-oxoacyl-[acyl-carrier protein] synthase I: U9J23_14910.
(5) Long-chain 3-oxoacyl-[acyl-carrier protein] => Long-chain (3R)-3-hydroxyacyl-[acyl-carrier protein]. Long-chain (3R)-3-hydroxyacyl-[acyl-carrier protein] + NADP+ <=> Long-chain 3-oxoacyl-[acyl-carrier protein] + NADPH + H+ (R13259, EC 1.1.1.-). Catalysed by meromycolic acid 3-oxoacyl-[acyl-carrier protein] reductase: fabG1 (U9J23_11230).
(6) Long-chain (3R)-3-hydroxyacyl-[acyl-carrier protein] => Long-chain trans-2-enoyl-[acyl-carrier protein]. Long-chain (3R)-3-hydroxyacyl-[acyl-carrier protein] <=> Long-chain trans-2-enoyl-[acyl-carrier protein] + H2O (R13260, EC 4.2.1.-). Catalysed by meromycolic acid (3R)-3-hydroxyacyl-[acyl-carrier protein] dehydratase HadA: hadA (U9J23_17800); meromycolic acid (3R)-3-hydroxyacyl-[acyl-carrier protein] dehydratase HadB: hadB (U9J23_17795).
(7) Long-chain trans-2-enoyl-[acyl-carrier protein] => Long-chain acyl-[acyl-carrier protein]. Long-chain acyl-[acyl-carrier protein] + NAD+ <=> Long-chain trans-2-enoyl-[acyl-carrier protein] + NADH + H+ (R13261, EC 1.3.1.118). Catalysed by meromycolic acid enoyl-[acyl-carrier protein] reductase: inhA (U9J23_11235).
(8) From the product of step 2: Very-long-chain acyl-[acyl-carrier protein] + Malonyl-[acyl-carrier protein] => Very-long-chain 3-oxoacyl-[acyl-carrier protein]. Very-long-chain acyl-[acyl-carrier protein] + Malonyl-[acyl-carrier protein] <=> Very-long-chain 3-oxoacyl-[acyl-carrier protein] + CO2 + Acyl-carrier protein (R13262, EC 2.3.1.293). Catalysed by meromycolic acid 3-oxoacyl-[acyl-carrier protein] synthase I: U9J23_14910.
(9) Very-long-chain 3-oxoacyl-[acyl-carrier protein] => Very-long-chain (3R)-3-hydroxyacyl-[acyl-carrier protein]. Very-long-chain (3R)-3-hydroxyacyl-[acyl-carrier protein] + NADP+ <=> Very-long-chain 3-oxoacyl-[acyl-carrier protein] + NADPH + H+ (R13263, EC 1.1.1.-). Catalysed by meromycolic acid 3-oxoacyl-[acyl-carrier protein] reductase: fabG1.
(10) Very-long-chain (3R)-3-hydroxyacyl-[acyl-carrier protein] => Very-long-chain trans-2-enoyl-[acyl-carrier protein]. Very-long-chain (3R)-3-hydroxyacyl-[acyl-carrier protein] <=> Very-long-chain trans-2-enoyl-[acyl-carrier protein] + H2O (R13264, EC 4.2.1.-). Catalysed by meromycolic acid (3R)-3-hydroxyacyl-[acyl-carrier protein] dehydratase HadA: hadA; meromycolic acid (3R)-3-hydroxyacyl-[acyl-carrier protein] dehydratase HadB: hadB.
(11) Very-long-chain trans-2-enoyl-[acyl-carrier protein] => Very-long-chain acyl-[acyl-carrier protein]. Very-long-chain acyl-[acyl-carrier protein] + NAD+ <=> Very-long-chain trans-2-enoyl-[acyl-carrier protein] + NADH + H+ (R13265, EC 1.3.1.118). Catalysed by meromycolic acid enoyl-[acyl-carrier protein] reductase: inhA.
(12) From the product of step 2: Ultra-long-chain mono-unsaturated acyl-[acyl-carrier protein] + Malonyl-[acyl-carrier protein] <=> Ultra-long-chain mono-unsaturated 3-oxo-fatty acyl-[acyl-carrier protein]. Ultra-long-chain mono-unsaturated acyl-[acyl-carrier protein] + Malonyl-[acyl-carrier protein] <=> Ultra-long-chain mono-unsaturated 3-oxo-fatty acyl-[acyl-carrier protein] + CO2 + Acyl-carrier protein (R13266, EC 2.3.1.293). Catalysed by meromycolic acid 3-oxoacyl-[acyl-carrier protein] synthase I: U9J23_14910.
(13) Ultra-long-chain mono-unsaturated 3-oxo-fatty acyl-[acyl-carrier protein] <=> Ultra-long-chain mono-unsaturated (3R)-3-hydroxyacyl-[acyl-carrier protein]. Ultra-long-chain mono-unsaturated (3R)-3-hydroxyacyl-[acyl-carrier protein] + NADP+ <=> Ultra-long-chain mono-unsaturated 3-oxo-fatty acyl-[acyl-carrier protein] + NADPH + H+ (R13267, EC 1.1.1.-). Catalysed by meromycolic acid 3-oxoacyl-[acyl-carrier protein] reductase: fabG1.
(14) Ultra-long-chain mono-unsaturated (3R)-3-hydroxyacyl-[acyl-carrier protein] <=> Ultra-long-chain mono-unsaturated trans-2-enoyl-[acyl-carrier protein]. Ultra-long-chain mono-unsaturated (3R)-3-hydroxyacyl-[acyl-carrier protein] <=> Ultra-long-chain mono-unsaturated trans-2-enoyl-[acyl-carrier protein] + H2O (R13268, EC 4.2.1.-). Catalysed by meromycolic acid (3R)-3-hydroxyacyl-[acyl-carrier protein] dehydratase HadA: hadA; meromycolic acid (3R)-3-hydroxyacyl-[acyl-carrier protein] dehydratase HadB: hadB.
(15) Ultra-long-chain mono-unsaturated trans-2-enoyl-[acyl-carrier protein] <=> Ultra-long-chain mono-unsaturated acyl-[acyl-carrier protein]. Ultra-long-chain mono-unsaturated acyl-[acyl-carrier protein] + NAD+ <=> Ultra-long-chain mono-unsaturated trans-2-enoyl-[acyl-carrier protein] + NADH + H+ (R13269, EC 1.3.1.118). Catalysed by meromycolic acid enoyl-[acyl-carrier protein] reductase: inhA.

[Tetrahydrofolate biosynthesis, GTP => THF (module M00126, complete in this genome)]
(1) GTP <=> Formamidopyrimidine nucleoside triphosphate. GTP + H2O <=> Formamidopyrimidine nucleoside triphosphate (R00428, EC 3.5.4.16). Catalysed by GTP cyclohydrolase IA: folE (U9J23_02380).
(2) Formamidopyrimidine nucleoside triphosphate <=> 2,5-Diaminopyrimidine nucleoside triphosphate. Formamidopyrimidine nucleoside triphosphate + H2O <=> 2,5-Diaminopyrimidine nucleoside triphosphate + Formate (R05046, EC 3.5.4.16). Catalysed by GTP cyclohydrolase IA: folE.
(3) 2,5-Diaminopyrimidine nucleoside triphosphate <=> 2,5-Diamino-6-(5'-triphosphoryl-3',4'-trihydroxy-2'-oxopentyl)-amino-4-oxopyrimidine (R05048, EC 3.5.4.16). Catalysed by GTP cyclohydrolase IA: folE.
(4) 2,5-Diamino-6-(5'-triphosphoryl-3',4'-trihydroxy-2'-oxopentyl)-amino-4-oxopyrimidine <=> 7,8-Dihydroneopterin 3'-triphosphate. 7,8-Dihydroneopterin 3'-triphosphate + H2O <=> 2,5-Diamino-6-(5'-triphosphoryl-3',4'-trihydroxy-2'-oxopentyl)-amino-4-oxopyrimidine (R04639, EC 3.5.4.16). Catalysed by GTP cyclohydrolase IA: folE.
(5) 7,8-Dihydroneopterin 3'-triphosphate <=> Dihydroneopterin phosphate. Reaction R04638.
(6) Dihydroneopterin phosphate <=> 7,8-Dihydroneopterin. Reaction R04621.
  Alternative to steps 5-6: 7,8-Dihydroneopterin 3'-triphosphate <=> 7,8-Dihydroneopterin. 7,8-Dihydroneopterin 3'-triphosphate + 3 H2O <=> 7,8-Dihydroneopterin + 3 Orthophosphate (R04620, EC 3.1.3.1). Catalysed by alkaline phosphatase D: U9J23_10775, U9J23_11675, U9J23_19055.
(7) 7,8-Dihydroneopterin <=> 6-(Hydroxymethyl)-7,8-dihydropterin. 7,8-Dihydroneopterin <=> Glycolaldehyde + 6-(Hydroxymethyl)-7,8-dihydropterin (R03504, EC 4.1.2.25). Catalysed by 7,8-dihydroneopterin aldolase/epimerase/oxygenase: folB (U9J23_02390).
(8) 6-(Hydroxymethyl)-7,8-dihydropterin <=> 6-Hydroxymethyl-7,8-dihydropterin diphosphate. ATP + 6-(Hydroxymethyl)-7,8-dihydropterin <=> AMP + 6-Hydroxymethyl-7,8-dihydropterin diphosphate (R03503, EC 2.7.6.3). Catalysed by 2-amino-4-hydroxy-6-hydroxymethyldihydropteridine diphosphokinase: folK (U9J23_02395).
(9) From the product of step 7: 6-(Hydroxymethyl)-7,8-dihydropterin <=> Dihydropteroate. 6-(Hydroxymethyl)-7,8-dihydropterin + 4-Aminobenzoate <=> Dihydropteroate + H2O (R03066, EC 2.5.1.15). Catalysed by dihydropteroate synthase: folP (U9J23_02385), folP (U9J23_06625).
(10) From the product of step 8: 6-Hydroxymethyl-7,8-dihydropterin diphosphate <=> Dihydropteroate. 6-Hydroxymethyl-7,8-dihydropterin diphosphate + 4-Aminobenzoate <=> Diphosphate + Dihydropteroate (R03067, EC 2.5.1.15). Catalysed by dihydropteroate synthase: folP.
(11) Dihydropteroate <=> Dihydrofolate. ATP + Dihydropteroate + L-Glutamate <=> ADP + Orthophosphate + Dihydrofolate (R02237, EC 6.3.2.12, 6.3.2.17). Catalysed by dihydrofolate synthase / folylpolyglutamate synthase: U9J23_09295.
(12) Dihydrofolate <=> Tetrahydrofolate. Tetrahydrofolate + NAD+ <=> Dihydrofolate + NADH + H+ (R00936, EC 1.5.1.3). Catalysed by dihydrofolate reductase: U9J23_04980. Alternatively: Tetrahydrofolate + NADP+ <=> Dihydrofolate + NADPH + H+ (R00939, EC 1.5.1.3). Catalysed by dihydrofolate reductase: U9J23_04980.

[Pentose phosphate pathway (Pentose phosphate cycle) (module M00004, complete in this genome)]
(1) beta-D-Glucose 6-phosphate <=> D-Glucono-1,5-lactone 6-phosphate. beta-D-Glucose 6-phosphate + NADP+ <=> D-Glucono-1,5-lactone 6-phosphate + NADPH + H+ (R02736, EC 1.1.1.363, 1.1.1.49). Catalysed by glucose-6-phosphate 1-dehydrogenase: zwf (U9J23_11090). Alternatively: beta-D-Glucose 6-phosphate + NAD+ <=> D-Glucono-1,5-lactone 6-phosphate + NADH + H+ (R10907, EC 1.1.1.363). Catalysed by glucose-6-phosphate 1-dehydrogenase: zwf.
(2) D-Glucono-1,5-lactone 6-phosphate <=> 6-Phospho-D-gluconate. D-Glucono-1,5-lactone 6-phosphate + H2O <=> 6-Phospho-D-gluconate (R02035, EC 3.1.1.31). Catalysed by 6-phosphogluconolactonase: pgl (U9J23_11080).
(3) 6-Phospho-D-gluconate <=> D-Ribulose 5-phosphate. 6-Phospho-D-gluconate + NADP+ <=> D-Ribulose 5-phosphate + CO2 + NADPH + H+ (R01528, EC 1.1.1.44). Catalysed by 6-phosphogluconate dehydrogenase: gndA (U9J23_13210). Alternatively: 6-Phospho-D-gluconate + NAD+ <=> D-Ribulose 5-phosphate + CO2 + NADH + H+ (R10221, EC 1.1.1.343). Catalysed by 6-phosphogluconate dehydrogenase: gndA.
(4) D-Ribulose 5-phosphate <=> D-Xylulose 5-phosphate (R01529, EC 5.1.3.1). Catalysed by ribulose-phosphate 3-epimerase: rpe (U9J23_10970).
(5) From the product of step 3: D-Ribulose 5-phosphate <=> D-Ribose 5-phosphate. D-Ribose 5-phosphate <=> D-Ribulose 5-phosphate (R01056, EC 5.3.1.6). Catalysed by ribose 5-phosphate isomerase B: U9J23_09090.
(6) D-Ribose 5-phosphate + D-Xylulose 5-phosphate <=> Sedoheptulose 7-phosphate + D-Glyceraldehyde 3-phosphate. Sedoheptulose 7-phosphate + D-Glyceraldehyde 3-phosphate <=> D-Ribose 5-phosphate + D-Xylulose 5-phosphate (R01641, EC 2.2.1.1). Catalysed by transketolase: tkt (U9J23_11100), U9J23_11785, U9J23_11790.
(7) Sedoheptulose 7-phosphate + D-Glyceraldehyde 3-phosphate <=> D-Erythrose 4-phosphate + D-Fructose 6-phosphate (R08575, EC 2.2.1.2). Catalysed by transaldolase: tal (U9J23_11095).
(8) D-Erythrose 4-phosphate + D-Xylulose 5-phosphate <=> D-Fructose 6-phosphate + D-Glyceraldehyde 3-phosphate. D-Fructose 6-phosphate + D-Glyceraldehyde 3-phosphate <=> D-Erythrose 4-phosphate + D-Xylulose 5-phosphate (R01067, EC 2.2.1.1). Catalysed by transketolase: tkt, U9J23_11785, U9J23_11790.
(9) D-Fructose 6-phosphate <=> alpha-D-Glucose 6-phosphate. alpha-D-Glucose 6-phosphate <=> D-Fructose 6-phosphate (R13199, EC 5.3.1.9). Catalysed by glucose-6-phosphate isomerase: pgi (U9J23_05030), pgi (U9J23_21520).
(10) alpha-D-Glucose 6-phosphate <=> beta-D-Glucose 6-phosphate (R02739, EC 5.3.1.9). Catalysed by glucose-6-phosphate isomerase: pgi.

[Valine/isoleucine biosynthesis, pyruvate => valine / 2-oxobutanoate => isoleucine (module M00019, complete in this genome)]
(1) Pyruvate <=> (S)-2-Acetolactate. (S)-2-Acetolactate + CO2 <=> 2 Pyruvate (R00226, EC 2.2.1.6). Catalysed by acetolactate synthase I/II/III large subunit: U9J23_15435; acetolactate synthase I/III small subunit: ilvN (U9J23_15430).
(2) (S)-2-Acetolactate <=> 3-Hydroxy-3-methyl-2-oxobutanoic acid (R05071, EC 1.1.1.86). Catalysed by ketol-acid reductoisomerase: ilvC (U9J23_15425).
(3) 3-Hydroxy-3-methyl-2-oxobutanoic acid => (R)-2,3-Dihydroxy-3-methylbutanoate. (R)-2,3-Dihydroxy-3-methylbutanoate + NADP+ <=> 3-Hydroxy-3-methyl-2-oxobutanoic acid + NADPH + H+ (R04440, EC 1.1.1.86). Catalysed by ketol-acid reductoisomerase: ilvC.
  Alternative to steps 2-3: (S)-2-Acetolactate => (R)-2,3-Dihydroxy-3-methylbutanoate. (R)-2,3-Dihydroxy-3-methylbutanoate + NADP+ <=> (S)-2-Acetolactate + NADPH + H+ (R04439, EC 1.1.1.86). Catalysed by ketol-acid reductoisomerase: ilvC.
(4) (R)-2,3-Dihydroxy-3-methylbutanoate <=> 3-Methyl-2-oxobutanoic acid. (R)-2,3-Dihydroxy-3-methylbutanoate <=> 3-Methyl-2-oxobutanoic acid + H2O (R04441, EC 4.2.1.9). Catalysed by dihydroxy-acid dehydratase: ilvD (U9J23_15445), ilvD (U9J23_21710).
(5) 3-Methyl-2-oxobutanoic acid <=> L-Valine. L-Valine + 2-Oxoglutarate <=> 3-Methyl-2-oxobutanoic acid + L-Glutamate (R01214, EC 2.6.1.42). Catalysed by branched-chain amino acid aminotransferase: U9J23_14710.
(6) New starting compound: 2-Oxobutanoate <=> (S)-2-Aceto-2-hydroxybutanoate. Pyruvate + 2-Oxobutanoate <=> (S)-2-Aceto-2-hydroxybutanoate + CO2 (R08648, EC 2.2.1.6). Catalysed by acetolactate synthase I/II/III large subunit: U9J23_15435; acetolactate synthase I/III small subunit: ilvN.
(7) (S)-2-Aceto-2-hydroxybutanoate <=> (R)-3-Hydroxy-3-methyl-2-oxopentanoate (R05069, EC 1.1.1.86). Catalysed by ketol-acid reductoisomerase: ilvC.
(8) (R)-3-Hydroxy-3-methyl-2-oxopentanoate => (R)-2,3-Dihydroxy-3-methylpentanoate. (R)-2,3-Dihydroxy-3-methylpentanoate + NADP+ <=> (R)-3-Hydroxy-3-methyl-2-oxopentanoate + NADPH + H+ (R05068, EC 1.1.1.86). Catalysed by ketol-acid reductoisomerase: ilvC.
(9) (R)-2,3-Dihydroxy-3-methylpentanoate <=> (S)-3-Methyl-2-oxopentanoic acid. (R)-2,3-Dihydroxy-3-methylpentanoate <=> (S)-3-Methyl-2-oxopentanoic acid + H2O (R05070, EC 4.2.1.9). Catalysed by dihydroxy-acid dehydratase: ilvD.
(10) (S)-3-Methyl-2-oxopentanoic acid <=> L-Isoleucine. L-Isoleucine + 2-Oxoglutarate <=> (S)-3-Methyl-2-oxopentanoic acid + L-Glutamate (R02199, EC 2.6.1.42). Catalysed by branched-chain amino acid aminotransferase: U9J23_14710.

[De novo purine biosynthesis, PRPP + glutamine => IMP (module M00048, complete in this genome)]
(1) 5-Phospho-alpha-D-ribose 1-diphosphate + L-Glutamine <=> 5-Phosphoribosylamine. 5-Phosphoribosylamine + Diphosphate + L-Glutamate <=> L-Glutamine + 5-Phospho-alpha-D-ribose 1-diphosphate + H2O (R01072, EC 2.4.2.14). Catalysed by amidophosphoribosyltransferase: purF (U9J23_03710).
(2) 5-Phosphoribosylamine <=> 5'-Phosphoribosylglycinamide. ATP + 5-Phosphoribosylamine + Glycine <=> ADP + Orthophosphate + 5'-Phosphoribosylglycinamide (R04144, EC 6.3.4.13). Catalysed by phosphoribosylamine---glycine ligase: purD (U9J23_03395).
(3) 5'-Phosphoribosylglycinamide <=> 5'-Phosphoribosyl-N-formylglycinamide. 10-Formyltetrahydrofolate + 5'-Phosphoribosylglycinamide <=> Tetrahydrofolate + 5'-Phosphoribosyl-N-formylglycinamide (R04325, EC 2.1.2.2). Catalysed by phosphoribosylglycinamide formyltransferase 1: purN (U9J23_05080).
(4) 5'-Phosphoribosyl-N-formylglycinamide <=> 2-(Formamido)-N1-(5'-phosphoribosyl)acetamidine. ATP + 5'-Phosphoribosyl-N-formylglycinamide + L-Glutamine + H2O <=> ADP + Orthophosphate + 2-(Formamido)-N1-(5'-phosphoribosyl)acetamidine + L-Glutamate (R04463, EC 6.3.5.3). Catalysed by phosphoribosylformylglycinamidine synthase subunit PurS: purS (U9J23_03665); phosphoribosylformylglycinamidine synthase subunit PurQ / glutaminase: purQ (U9J23_03670); phosphoribosylformylglycinamidine synthase subunit PurL: purL (U9J23_03690).
(5) 2-(Formamido)-N1-(5'-phosphoribosyl)acetamidine <=> Aminoimidazole ribotide. ATP + 2-(Formamido)-N1-(5'-phosphoribosyl)acetamidine <=> ADP + Orthophosphate + Aminoimidazole ribotide (R04208, EC 6.3.3.1). Catalysed by phosphoribosylformylglycinamidine cyclo-ligase: purM (U9J23_03715).
(6) Aminoimidazole ribotide <=> 5-Carboxyamino-1-(5-phospho-D-ribosyl)imidazole. ATP + Aminoimidazole ribotide + HCO3- <=> ADP + Orthophosphate + 5-Carboxyamino-1-(5-phospho-D-ribosyl)imidazole (R07404, EC 6.3.4.18). Catalysed by 5-(carboxyamino)imidazole ribonucleotide synthase: U9J23_16455.
